Drug metabolism - other enzymes in Treponema pallidum
Subsystem of 160.25 (emmamglass/PATHGENN), a genome-scale metabolic model of Treponema pallidum. It holds 4 reactions and 4 genes.
The model file names no subsystems; reactions are grouped by the subsystem or pathway that their identifiers have in BiGG, VMH, KEGG or MetaCyc, so a group may be only a fragment of its pathway.
Gene identifiers with a prefix, such as aps:CFPG_756, appear to be sequence matches in KEGG and can belong to other species.

1. 6-thioinosine 5'-monophosphate:NAD+ oxidoreductase (rxn11768_c), EC 1.1.1.205
   6-Thioinosine 5'-monophosphate + H2O + NAD <-> 6-Thioxanthine 5'-monophosphate + NADH + H+  (cytosol)
   Genes: aps:CFPG_756

2. 5-fluorouridine:phosphate alpha-D-ribosyltransferase (rxn11757_c), EC 2.4.2.3
   5-FU + Ribose 1-phosphate -> 5-Fluorouridine + Phosphate  (cytosol)
   Genes: tpa:TP_1027

3. ATP:5-fluorouridine 5'-phosphotransferase (rxn11760_c), EC 2.7.1.48
   ATP + 5-Fluorouridine <-> 5-Fluorouridine monophosphate + ADP + H+  (cytosol)
   Genes: tpp:TPASS_0667

4. 5'-deoxy-5-fluorocytidine aminohydrolase (rxn11749_c), EC 3.5.4.5
   5'-Deoxy-5-fluorocytidine + H2O + H+ <-> Doxifluridine + NH3  (cytosol)
   Genes: dau:Daud_2046